One subsystem of TBepimetabat2973Balanced (celawson87/reverseEcology), a genome-scale metabolic model of an organism or community that the file does not name: 3 reactions and 3 genes.

- dTDPglucose -> H2O + dTDP-4-oxo-6-deoxy-D-glucose in the cytoplasm. dTDPglucose 4,6-hydro-lyase (EC 4.2.1.46), encoded by kb|g.236053.CDS.763.
- dTDP-4-oxo-6-deoxy-D-glucose <-> dTDP-4-oxo-L-rhamnose in the cytoplasm. dTDP-4-dehydro-6-deoxy-D-glucose 3,5-epimerase (EC 5.1.3.13), encoded by kb|g.236053.CDS.762.
- NADP + dTDP-rhamnose <-> H+ + NADPH + dTDP-4-oxo-L-rhamnose in the cytoplasm. dTDP-6-deoxy-L-mannose:NADP+ 4-oxidoreductase (EC 1.1.1.133), encoded by kb|g.236053.CDS.53.

Genes: kb|g.236053.CDS.763, kb|g.236053.CDS.762, kb|g.236053.CDS.53

Subsystem: dTDP-rhamnose synthesis|Rhamnose containing glycans|linker unit-arabinogalactan synthesis